1260.11 (emmamglass/ProbioticsAndWomensHealth): Starch and sucrose metabolism
Organism: Finegoldia magna
4 reactions and 10 genes.
The model file names no subsystems; reactions are grouped by the subsystem or pathway that their identifiers have in BiGG, VMH, KEGG or MetaCyc, so a group may be only a fragment of its pathway.
The model names genes by KEGG entries, such as fma:FMG_0201. These are probably homologs, not this organism's own genes.

reaction | equation | compartment | EC | gene rule | PMID
rxn31426_c: 1,4-alpha-D-Glucan:orthophosphate alpha-D-glucosyltransferase | Amylose + Glucose-1-phosphate <-> Starch + Phosphate | cytosol | 2.4.1.1 | fma:FMG_0201 or let:O77CONTIG1_04657 or fma:FMG_1035 or fma:FMG_0264 or fma:FMG_1034 | -
rxn38824_c: UDP glucuronic epimerase | UDPglucuronate <-> UDPgalacturonate | cytosol | 5.1.3.6 | deo:CAY53_10930 | -
rxn19776_c: Adenosine Diphosphate Glucose Pyrophosphorylase | ATP + Glucose-1-phosphate -> ADPglucose + PPi | cytosol | 2.7.7.27 | fma:FMG_1037 or fma:FMG_1038 | -
rxn01967_c: beta-D-Glucose 1-phosphate 1,6-phosphomutase | beta-D-Glucose 1-phosphate <-> beta-D-Glucose 6-phosphate | cytosol | 5.4.2.6 | sig:N596_08195 or aarg:Aargi30884_05980 | -

Genes: fma:FMG_0201, let:O77CONTIG1_04657, fma:FMG_1035, fma:FMG_0264, fma:FMG_1034, deo:CAY53_10930, fma:FMG_1037, fma:FMG_1038, sig:N596_08195, aarg:Aargi30884_05980